One subsystem of AGORA2 Enterococcus faecium E0688, a genome-scale metabolic model of Enterococcus faecium E0688, version 2.01: 5 reactions and 6 genes.

reaction | equation | compartment | EC | gene rule | PMID
Alanyl Aminopeptidase (Cys-Gly) | L-cysteinylglycine + H2O -> L-cysteine + Glycine | cytosol | 3.4.11.1, 3.4.11.2, 3.4.11.23, 3.4.13.-, 3.4.13.18 | OGM_RS09870 or OGM_RS10105 or OGM_RS13920 | -
Gamma-Glutamylcysteine Synthetase | ATP + L-cysteine + L-glutamate -> ADP + gamma-L-Glutamyl-L-cysteine + H+ + phosphate | cytosol | 6.3.2.2 | OGM_RS11175 | -
Glutathione Synthetase | ATP + gamma-L-Glutamyl-L-cysteine + Glycine -> ADP + Reduced glutathione + H+ + phosphate | cytosol | 6.3.2.3 | OGM_RS11175 | -
Glutathione Peroxidase | 2 Reduced glutathione + Hydrogen peroxide -> Oxidized glutathione + 2 H2O | cytosol | 1.11.1.9 | OGM_RS08135 | -
glutathione disulfide reductase | 2 Reduced glutathione + NADP+ <-> Oxidized glutathione + H+ + NADPH | cytosol | 1.8.1.7 | OGM_RS14750 | -

Genes: OGM_RS09870, OGM_RS10105, OGM_RS13920, OGM_RS11175, OGM_RS08135, OGM_RS14750

Subsystem: Glutathione metabolism